AGORA 1.03 Mycoplasma pneumoniae 309: NAD metabolism
Organism: Mycoplasma pneumoniae 309
11 reactions and 5 genes.

1. NAD Kinase, EC 2.7.1.23
   ATP + NAD+ -> ADP + H+ + NADP+  (cytosol)
   Genes: g.24310.CDS.705

2. NAD kinase (dTTP), EC 2.7.1.23
   dTTP + NAD+ -> dTDP + H+ + NADP+  (cytosol)
   Genes: g.24310.CDS.705

3. Purine-Nucleoside Phosphorylase, EC 2.4.2, 2.4.2.1
   phosphate + N-Ribosylnicotinamide <-> H+ + Nicotinamide + alpha-D-Ribose 1-phosphate  (cytosol)
   Genes: g.24310.CDS.461

4. Nicotinamide Ribotide (NMN) Synthetase, EC 2.4.2.12
   H+ + Nicotinamide + 5-Phospho-alpha-D-ribose 1-diphosphate -> NMN + Diphosphate  (cytosol)
   Genes: g.24310.CDS.117

5. nucleotide phosphatase, EC 2.4.2.1
   H+ + Nicotinate + alpha-D-Ribose 1-phosphate <-> Nicotinate D-ribonucleoside + phosphate  (cytosol)
   Genes: g.24310.CDS.461

6. NAD synthase (nh3), EC 6.3.1.5, 6.3.5.1
   ATP + Deamino-NAD+ + Ammonium -> AMP + H+ + NAD+ + Diphosphate  (cytosol)
   Genes: g.24310.CDS.609

7. NAD Synthase (Glutamine-Hydrolysing), EC 6.3.5.1
   ATP + Deamino-NAD+ + L-glutamine + H2O -> AMP + L-glutamate(1-) + H+ + NAD+ + Diphosphate  (cytosol)

8. NAPRTase, EC 2.4.2.11
   H+ + Nicotinate + 5-Phospho-alpha-D-ribose 1-diphosphate -> Nicotinate D-ribonucleotide + Diphosphate  (cytosol)

9. Nicotinate-Nucleotide Adenylyltransferase, EC 2.7.7.1, 2.7.7.18
   ATP + H+ + Nicotinate D-ribonucleotide -> Deamino-NAD+ + Diphosphate  (cytosol)
   Genes: g.24310.CDS.250

10. Nicotinate-nucleotide dimethylbenzimidazole phosphoribosyltransferase, EC 2.4.2.21
   5,6-Dimethylbenzimidazole + Nicotinate D-ribonucleotide -> N1-(5-Phospho-alpha-D-ribosyl)-5,6-dimethylbenzimidazole + H+ + Nicotinate  (cytosol)

11. Nicotinate D-Ribonucleotide Phosphohydrolase, EC 3.1.3.-, 3.1.3.5
   H2O + Nicotinate D-ribonucleotide -> Nicotinate D-ribonucleoside + phosphate  (cytosol)